# Nitrogen cycle - Pseudomonas fortuita
KEGG pathway pfou01310
Organism: Pseudomonas fortuita (Prokaryotes > Bacteria > other Gammaproteobacteria > Pseudomonas)
Projected from a reference pathway through KEGG orthologs, so not all of it need apply to this organism.
Class: Pathway map

This map is essentially the same as map00910 Nitrogen metabolism, but an emphasis here is how chemical compounds are transformed as a biogeochemical cycle and how different microorganisms are involved in specific transformation processes represented by KEGG module M numbers. They include: nitrogen fixation of converting atmospheric nitrogen to ammonia by diazotrophs, such as Rhizobium and Klebsiella, nitrification or oxidation of ammonia to nitrite and nitrate by denitrifying bacteria, such as Nitrosospira, denitrification or reduction of nitrate ultimately to molecular nitrogen by denitrifying bacteria, such as Pseudomonas, dissimilatory nitrate reduction from nitrate to ammonia by many bacteria including Enterobacteria, and annamox or anaerobic ammonium oxidation for conversion of nitrite and ammonium ion directly to molecular nitrogen by certain Planctomycetota. In the nitrogen cycle, eukaryotes are involved only in the energy-consuming assimilatory nitrate reduction. More details of organism groups responsible for each transformation step can be viewed from Taxonomy mapping.

## Reactions
- Nitrite => Ammonia. Ammonia + 3 NAD+ + 2 H2O <=> Nitrite + 3 NADH + 3 H+ (R00787, EC 1.7.1.15). Catalysed by nitrite reductase (NADH) large subunit: nirB (OZ911_06140); nitrite reductase (NADH) small subunit: nirD (OZ911_06145).
